# Flagellar assembly - Shewanella sp. MR-4
KEGG pathway she02040
Organism: Shewanella sp. MR-4 (Prokaryotes > Bacteria > other Gammaproteobacteria > Shewanella)
Genes are placed on KEGG's reference pathway by orthology. The organism may not use every step.
Class: Cellular Processes > Cell motility

Genes:
- Shewmr4_1281: flagellar hook-basal body complex subunit FliE [K02408]
- Shewmr4_1282: flagellar M-ring protein FliF [K02409]
- Shewmr4_1283: flagellar motor switch protein FliG [K02410]
- Shewmr4_1284: flagellar assembly protein FliH [K02411]
- Shewmr4_1285: flagellar protein export ATPase FliI [K02412; EC 7.4.2.8]
- Shewmr4_1286: flagellar export protein FliJ [K02413]
- Shewmr4_1287: flagellar hook-length control protein [K02414]
- Shewmr4_0127: flagellar basal body-associated protein FliL [K02415]
- Shewmr4_1288: flagellar basal body-associated protein FliL [K02415]
- Shewmr4_1289: flagellar motor switch protein FliM [K02416]
- Shewmr4_1290: flagellar motor switch protein FliN [K02417]
- Shewmr4_1291: flagellar biosynthesis protein, FliO [K02418]
- Shewmr4_1292: flagellar biosynthetic protein FliP [K02419]
- Shewmr4_1293: flagellar biosynthetic protein FliQ [K02420]
- Shewmr4_1294: flagellar biosynthetic protein FliR [K02421]
- Shewmr4_1296: flagellar biosynthesis protein FlhA [K02400]
- Shewmr4_1295: flagellar biosynthetic protein FlhB [K02401]
- Shewmr4_1256: flagellar basal-body P-ring formation protein FlgA, putative [K02386]
- Shewmr4_1259: flagellar basal-body rod protein FlgB [K02387]
- Shewmr4_1260: flagellar basal-body rod protein FlgC [K02388]
- Shewmr4_1261: flagellar hook capping protein [K02389]
- Shewmr4_1262: flagellar basal body FlaE domain protein [K02390]
- Shewmr4_1263: flagellar basal-body rod protein FlgF [K02391]
- Shewmr4_1264: flagellar basal-body rod protein FlgG [K02392]
- Shewmr4_1265: flagellar L-ring protein [K02393]
- Shewmr4_1266: flagellar P-ring protein [K02394]
- Shewmr4_1267: flagellar rod assembly protein/muramidase FlgJ [K02395]
- Shewmr4_1268: flagellar hook-associated protein FlgK [K02396]
- Shewmr4_1269: flagellar hook-associated protein 3 [K02397]
- Shewmr4_1253: protein of unknown function DUF400 [K09860]
- Shewmr4_3265: Sel1 domain protein repeat-containing protein [K21217]
- Shewmr4_2374: OmpA/MotB domain protein [K21218]
- Shewmr4_1270: flagellin domain protein [K02406]
- Shewmr4_1273: flagellin domain protein [K02406]
- Shewmr4_1275: flagellar hook-associated 2 domain protein [K02407]
- Shewmr4_1277: flagellar protein FliS [K02422]
- Shewmr4_2728: MotA/TolQ/ExbB proton channel [K02556]
- Shewmr4_2727: OmpA/MotB domain protein [K02557]
- Shewmr4_1255: anti-sigma-28 factor, FlgM [K02398]
- Shewmr4_1254: FlgN family protein [K02399]
- Shewmr4_2908: RNA polymerase, sigma 70 subunit, RpoD [K03086]
- Shewmr4_1278: sigma54 specific transcriptional regulator, Fis family [K10941]
- Shewmr4_0673: RNA polymerase, sigma 54 subunit, RpoN [K03092]
- Shewmr4_1280: two component, sigma54 specific, transcriptional regulator, Fis family [K10943]
- Shewmr4_1299: RNA polymerase, sigma 28 subunit [K02405]
